SRR9205684.asm1 (Gibbons-Lab/2021_microbiome_course_data): 4 hydroxyphenylacetate catabolism
Organism: an organism or community that the file does not name
5 reactions and 1 gene.
The model file names no subsystems; reactions are grouped by the subsystem or pathway that their identifiers have in BiGG, VMH, KEGG or MetaCyc, so a group may be only a fragment of its pathway.

- 4-Hydroxyphenylacetate + FADH2 + O2 → 3-4-Dihydroxyphenylacetate + FAD + H2O in the cytosol. 4 hydroxyphenylacetate 3 monooxygenase FADH2 (EC 1.14.14.9), no gene assigned.
- 3-4-Dihydroxyphenylacetate + O2 → 2-Hydroxy-5-carboxymethylmuconate-Semialdehyde + H+ in the cytosol. 3 4 dihydroxyphenylacetate 2 3 dioxygenase (EC 1.13.11.15), no gene assigned.
- 2-Hydroxy-5-carboxymethylmuconate-Semialdehyde + H2O + NAD+ → 5-Carboxymethyl-2-hydroxymuconate + 2 H+ + NADH in the cytosol. 4 carboxy 2 hydroxymuconate 6 semialdehyde dehydrogenase (EC 1.1.1.312, 1.2.1.60), no gene assigned.
- 5-Carboxymethyl-2-hydroxymuconate → 5-Carboxy-2-oxohept-3-enedioate in the cytosol. 5 carboxymethyl 2 hydroxymuconate delta isomerase (EC 5.3.3.10), no gene assigned.
- 5-Carboxy-2-oxohept-3-enedioate + H+ → 2-Hydroxyhepta-2-4-dienedioate + CO2 in the cytosol. 5 carboxy 2 oxohept 3 enedioate decarboxylation, encoded by k141_72_98.